Fatty acid metabolism - Gordonia sp. JH63
KEGG pathway goj01212
Organism: Gordonia sp. JH63 (Prokaryotes > Bacteria > Actinomycetota > Gordonia)
Derived from the reference map by orthology, which does not show that the pathway is active here.
Class: Pathway map

Fatty acid biosynthesis, elongation (module M00083, complete in this genome):
Step 1: Acetyl-[acyl-carrier protein] + Malonyl-[acyl-carrier protein] => Acetoacetyl-[acp]. Acetyl-[acyl-carrier protein] + Malonyl-[acyl-carrier protein] <=> Acetoacetyl-[acp] + CO2 + Acyl-carrier protein (R04355, EC 2.3.1.179, 2.3.1.-). Catalysed by 3-oxoacyl-[acyl-carrier-protein] synthase II: GR168_12355; fatty acid synthase, bacteria type: GR168_09375.
Step 2: Acetoacetyl-[acp] => (3R)-3-Hydroxybutanoyl-[acyl-carrier protein]. (3R)-3-Hydroxybutanoyl-[acyl-carrier protein] + NADP+ <=> Acetoacetyl-[acp] + NADPH + H+ (R04533, EC 1.1.1.100, 2.3.1.-). Catalysed by 3-oxoacyl-[acyl-carrier protein] reductase: fabG (GR168_07030), GR168_07145, GR168_08480, GR168_18085, GR168_20840; fatty acid synthase, bacteria type: GR168_09375.
Step 3: (3R)-3-Hydroxybutanoyl-[acyl-carrier protein] => But-2-enoyl-[acyl-carrier protein]. (3R)-3-Hydroxybutanoyl-[acyl-carrier protein] <=> But-2-enoyl-[acyl-carrier protein] + H2O (R04428, EC 2.3.1.-). Catalysed by fatty acid synthase, bacteria type: GR168_09375.
Step 4: But-2-enoyl-[acyl-carrier protein] => Butyryl-[acp]. Butyryl-[acp] + NAD+ <=> But-2-enoyl-[acyl-carrier protein] + NADH + H+ (R04429, EC 2.3.1.-). Catalysed by fatty acid synthase, bacteria type: GR168_09375.
Step 5: Butyryl-[acp] + Malonyl-[acyl-carrier protein] => 3-Oxohexanoyl-[acp]. Butyryl-[acp] + Malonyl-[acyl-carrier protein] <=> 3-Oxohexanoyl-[acp] + CO2 + Acyl-carrier protein (R04952, EC 2.3.1.179, 2.3.1.-). Catalysed by 3-oxoacyl-[acyl-carrier-protein] synthase II: GR168_12355; fatty acid synthase, bacteria type: GR168_09375.
Step 6: 3-Oxohexanoyl-[acp] => (3R)-3-Hydroxyhexanoyl-[acyl-carrier protein]. (3R)-3-Hydroxyhexanoyl-[acyl-carrier protein] + NADP+ <=> 3-Oxohexanoyl-[acp] + NADPH + H+ (R04953, EC 1.1.1.100, 2.3.1.-). Catalysed by 3-oxoacyl-[acyl-carrier protein] reductase: fabG, GR168_07145, GR168_08480, GR168_18085, GR168_20840; fatty acid synthase, bacteria type: GR168_09375.
Step 7: (3R)-3-Hydroxyhexanoyl-[acyl-carrier protein] => trans-Hex-2-enoyl-[acp]. (3R)-3-Hydroxyhexanoyl-[acyl-carrier protein] <=> trans-Hex-2-enoyl-[acp] + H2O (R04954, EC 2.3.1.-). Catalysed by fatty acid synthase, bacteria type: GR168_09375.
Step 8: trans-Hex-2-enoyl-[acp] => Hexanoyl-[acp]. Hexanoyl-[acp] + NAD+ <=> trans-Hex-2-enoyl-[acp] + NADH + H+ (R04955, EC 2.3.1.-). Catalysed by fatty acid synthase, bacteria type: GR168_09375.
Step 9: Hexanoyl-[acp] + Malonyl-[acyl-carrier protein] => 3-Oxooctanoyl-[acp]. Hexanoyl-[acp] + Malonyl-[acyl-carrier protein] <=> 3-Oxooctanoyl-[acp] + CO2 + Acyl-carrier protein (R04957, EC 2.3.1.179, 2.3.1.-). Catalysed by 3-oxoacyl-[acyl-carrier-protein] synthase II: GR168_12355; fatty acid synthase, bacteria type: GR168_09375.
Step 10: 3-Oxooctanoyl-[acp] => (3R)-3-Hydroxyoctanoyl-[acyl-carrier protein]. (3R)-3-Hydroxyoctanoyl-[acyl-carrier protein] + NADP+ <=> 3-Oxooctanoyl-[acp] + NADPH + H+ (R04536, EC 1.1.1.100, 2.3.1.-). Catalysed by 3-oxoacyl-[acyl-carrier protein] reductase: fabG, GR168_07145, GR168_08480, GR168_18085, GR168_20840; fatty acid synthase, bacteria type: GR168_09375.
Step 11: (3R)-3-Hydroxyoctanoyl-[acyl-carrier protein] => trans-Oct-2-enoyl-[acp]. (3R)-3-Hydroxyoctanoyl-[acyl-carrier protein] <=> trans-Oct-2-enoyl-[acp] + H2O (R04537, EC 2.3.1.-). Catalysed by fatty acid synthase, bacteria type: GR168_09375.
Step 12: trans-Oct-2-enoyl-[acp] => Octanoyl-[acp]. Octanoyl-[acp] + NAD+ <=> trans-Oct-2-enoyl-[acp] + NADH + H+ (R04958, EC 2.3.1.-). Catalysed by fatty acid synthase, bacteria type: GR168_09375.
Step 13: Octanoyl-[acp] + Malonyl-[acyl-carrier protein] => 3-Oxodecanoyl-[acp]. Octanoyl-[acp] + Malonyl-[acyl-carrier protein] <=> 3-Oxodecanoyl-[acp] + CO2 + Acyl-carrier protein (R04960, EC 2.3.1.179, 2.3.1.-). Catalysed by 3-oxoacyl-[acyl-carrier-protein] synthase II: GR168_12355; fatty acid synthase, bacteria type: GR168_09375.
Step 14: 3-Oxodecanoyl-[acp] => (3R)-3-Hydroxydecanoyl-[acyl-carrier protein]. (3R)-3-Hydroxydecanoyl-[acyl-carrier protein] + NADP+ <=> 3-Oxodecanoyl-[acp] + NADPH (R04534, EC 1.1.1.100, 2.3.1.-). Catalysed by 3-oxoacyl-[acyl-carrier protein] reductase: fabG, GR168_07145, GR168_08480, GR168_18085, GR168_20840; fatty acid synthase, bacteria type: GR168_09375.
Step 15: (3R)-3-Hydroxydecanoyl-[acyl-carrier protein] => trans-Dec-2-enoyl-[acp]. (3R)-3-Hydroxydecanoyl-[acyl-carrier protein] <=> trans-Dec-2-enoyl-[acp] + H2O (R04535, EC 2.3.1.-). Catalysed by fatty acid synthase, bacteria type: GR168_09375.
Step 16: trans-Dec-2-enoyl-[acp] => Decanoyl-[acp]. Decanoyl-[acp] + NAD+ <=> trans-Dec-2-enoyl-[acp] + NADH + H+ (R04961, EC 2.3.1.-). Catalysed by fatty acid synthase, bacteria type: GR168_09375.
Step 17: Decanoyl-[acp] + Malonyl-[acyl-carrier protein] => 3-Oxododecanoyl-[acp]. Decanoyl-[acp] + Malonyl-[acyl-carrier protein] <=> 3-Oxododecanoyl-[acp] + CO2 + Acyl-carrier protein (R04963, EC 2.3.1.179, 2.3.1.-). Catalysed by 3-oxoacyl-[acyl-carrier-protein] synthase II: GR168_12355; fatty acid synthase, bacteria type: GR168_09375.
Step 18: 3-Oxododecanoyl-[acp] => (3R)-3-Hydroxydodecanoyl-[acyl-carrier protein]. (3R)-3-Hydroxydodecanoyl-[acyl-carrier protein] + NADP+ <=> 3-Oxododecanoyl-[acp] + NADPH + H+ (R04964, EC 1.1.1.100, 2.3.1.-). Catalysed by 3-oxoacyl-[acyl-carrier protein] reductase: fabG, GR168_07145, GR168_08480, GR168_18085, GR168_20840; fatty acid synthase, bacteria type: GR168_09375.
Step 19: (3R)-3-Hydroxydodecanoyl-[acyl-carrier protein] => trans-Dodec-2-enoyl-[acp]. (3R)-3-Hydroxydodecanoyl-[acyl-carrier protein] <=> trans-Dodec-2-enoyl-[acp] + H2O (R04965, EC 2.3.1.-). Catalysed by fatty acid synthase, bacteria type: GR168_09375.
Step 20: trans-Dodec-2-enoyl-[acp] => Dodecanoyl-[acyl-carrier protein]. Dodecanoyl-[acyl-carrier protein] + NAD+ <=> trans-Dodec-2-enoyl-[acp] + NADH + H+ (R04724, EC 2.3.1.-). Catalysed by fatty acid synthase, bacteria type: GR168_09375.
Step 21: Dodecanoyl-[acyl-carrier protein] + Malonyl-[acyl-carrier protein] => 3-Oxotetradecanoyl-[acp]. Dodecanoyl-[acyl-carrier protein] + Malonyl-[acyl-carrier protein] <=> 3-Oxotetradecanoyl-[acp] + CO2 + Acyl-carrier protein (R04726, EC 2.3.1.179, 2.3.1.-). Catalysed by 3-oxoacyl-[acyl-carrier-protein] synthase II: GR168_12355; fatty acid synthase, bacteria type: GR168_09375.
Step 22: 3-Oxotetradecanoyl-[acp] => (3R)-3-Hydroxytetradecanoyl-[acyl-carrier protein]. (3R)-3-Hydroxytetradecanoyl-[acyl-carrier protein] + NADP+ <=> 3-Oxotetradecanoyl-[acp] + NADPH + H+ (R04566, EC 1.1.1.100, 2.3.1.-). Catalysed by 3-oxoacyl-[acyl-carrier protein] reductase: fabG, GR168_07145, GR168_08480, GR168_18085, GR168_20840; fatty acid synthase, bacteria type: GR168_09375.
Step 23: (3R)-3-Hydroxytetradecanoyl-[acyl-carrier protein] => trans-Tetradec-2-enoyl-[acp]. (3R)-3-Hydroxytetradecanoyl-[acyl-carrier protein] <=> trans-Tetradec-2-enoyl-[acp] + H2O (R04568, EC 2.3.1.-). Catalysed by fatty acid synthase, bacteria type: GR168_09375.
Step 24: trans-Tetradec-2-enoyl-[acp] => Tetradecanoyl-[acp]. Tetradecanoyl-[acp] + NAD+ <=> trans-Tetradec-2-enoyl-[acp] + NADH + H+ (R04966, EC 2.3.1.-). Catalysed by fatty acid synthase, bacteria type: GR168_09375.
Step 25: Tetradecanoyl-[acp] + Malonyl-[acyl-carrier protein] => 3-Oxohexadecanoyl-[acp]. Tetradecanoyl-[acp] + Malonyl-[acyl-carrier protein] <=> 3-Oxohexadecanoyl-[acp] + CO2 + Acyl-carrier protein (R04968, EC 2.3.1.179, 2.3.1.-). Catalysed by 3-oxoacyl-[acyl-carrier-protein] synthase II: GR168_12355; fatty acid synthase, bacteria type: GR168_09375.
Step 26: 3-Oxohexadecanoyl-[acp] => (3R)-3-Hydroxypalmitoyl-[acyl-carrier protein]. (3R)-3-Hydroxypalmitoyl-[acyl-carrier protein] + NADP+ <=> 3-Oxohexadecanoyl-[acp] + NADPH + H+ (R04543, EC 1.1.1.100, 2.3.1.-). Catalysed by 3-oxoacyl-[acyl-carrier protein] reductase: fabG, GR168_07145, GR168_08480, GR168_18085, GR168_20840; fatty acid synthase, bacteria type: GR168_09375.
Step 27: (3R)-3-Hydroxypalmitoyl-[acyl-carrier protein] => trans-Hexadec-2-enoyl-[acp]. (3R)-3-Hydroxypalmitoyl-[acyl-carrier protein] <=> trans-Hexadec-2-enoyl-[acp] + H2O (R04544, EC 2.3.1.-). Catalysed by fatty acid synthase, bacteria type: GR168_09375.
Step 28: trans-Hexadec-2-enoyl-[acp] => Hexadecanoyl-[acp]. Hexadecanoyl-[acp] + NAD+ <=> trans-Hexadec-2-enoyl-[acp] + NADH + H+ (R04969, EC 2.3.1.-). Catalysed by fatty acid synthase, bacteria type: GR168_09375.

beta-Oxidation (module M00087, complete in this genome):
Step 1: Palmitoyl-CoA => trans-Hexadec-2-enoyl-CoA. Palmitoyl-CoA + FAD <=> trans-Hexadec-2-enoyl-CoA + FADH2 (R01279, EC 1.3.3.6, 1.3.8.7, 1.3.8.8). Catalysed by acyl-CoA oxidase: GR168_04745; acyl-CoA dehydrogenase: GR168_04185, GR168_05890, GR168_16655, GR168_18040, GR168_21210, GR168_21655, GR168_22730; long-chain-acyl-CoA dehydrogenase: GR168_02320, GR168_06995, GR168_13895.
Step 2: trans-Hexadec-2-enoyl-CoA <=> (S)-3-Hydroxyhexadecanoyl-CoA. (S)-3-Hydroxyhexadecanoyl-CoA <=> trans-Hexadec-2-enoyl-CoA + H2O (R04738, EC 4.2.1.17). Catalysed by enoyl-CoA hydratase: GR168_04195, GR168_15775, GR168_19770; 3-hydroxyacyl-CoA dehydrogenase / enoyl-CoA hydratase / 3-hydroxybutyryl-CoA epimerase: GR168_21110.
Step 3: (S)-3-Hydroxyhexadecanoyl-CoA <=> 3-Oxopalmitoyl-CoA. (S)-3-Hydroxyhexadecanoyl-CoA + NAD+ <=> 3-Oxopalmitoyl-CoA + NADH + H+ (R04737, EC 1.1.1.35). Catalysed by 3-hydroxyacyl-CoA dehydrogenase / enoyl-CoA hydratase / 3-hydroxybutyryl-CoA epimerase: GR168_21110.
Step 4: 3-Oxopalmitoyl-CoA <=> Tetradecanoyl-CoA + Acetyl-CoA. Tetradecanoyl-CoA + Acetyl-CoA <=> CoA + 3-Oxopalmitoyl-CoA (R03991, EC 2.3.1.16). Catalysed by acetyl-CoA acyltransferase: GR168_02330, GR168_07010, GR168_12960, GR168_18710, GR168_18810.
Step 5: Tetradecanoyl-CoA => trans-Tetradec-2-enoyl-CoA. Tetradecanoyl-CoA + FAD <=> trans-Tetradec-2-enoyl-CoA + FADH2 (R03990, EC 1.3.3.6, 1.3.8.7, 1.3.8.8). Catalysed by acyl-CoA oxidase: GR168_04745; acyl-CoA dehydrogenase: GR168_04185, GR168_05890, GR168_16655, GR168_18040, GR168_21210, GR168_21655, GR168_22730; long-chain-acyl-CoA dehydrogenase: GR168_02320, GR168_06995, GR168_13895.
Step 6: trans-Tetradec-2-enoyl-CoA <=> (S)-3-Hydroxytetradecanoyl-CoA. (S)-3-Hydroxytetradecanoyl-CoA <=> trans-Tetradec-2-enoyl-CoA + H2O (R04740, EC 4.2.1.17). Catalysed by enoyl-CoA hydratase: GR168_04195, GR168_15775, GR168_19770; 3-hydroxyacyl-CoA dehydrogenase / enoyl-CoA hydratase / 3-hydroxybutyryl-CoA epimerase: GR168_21110.
Step 7: (S)-3-Hydroxytetradecanoyl-CoA <=> 3-Oxotetradecanoyl-CoA. (S)-3-Hydroxytetradecanoyl-CoA + NAD+ <=> 3-Oxotetradecanoyl-CoA + NADH (R04739, EC 1.1.1.35). Catalysed by 3-hydroxyacyl-CoA dehydrogenase / enoyl-CoA hydratase / 3-hydroxybutyryl-CoA epimerase: GR168_21110.
Step 8: 3-Oxotetradecanoyl-CoA <=> Lauroyl-CoA + Acetyl-CoA. Lauroyl-CoA + Acetyl-CoA <=> CoA + 3-Oxotetradecanoyl-CoA (R03858, EC 2.3.1.16). Catalysed by acetyl-CoA acyltransferase: GR168_02330, GR168_07010, GR168_12960, GR168_18710, GR168_18810.
Step 9: Lauroyl-CoA => 2-trans-Dodecenoyl-CoA. Lauroyl-CoA + FAD <=> 2-trans-Dodecenoyl-CoA + FADH2 (R03857, EC 1.3.3.6, 1.3.8.7, 1.3.8.8). Catalysed by acyl-CoA oxidase: GR168_04745; acyl-CoA dehydrogenase: GR168_04185, GR168_05890, GR168_16655, GR168_18040, GR168_21210, GR168_21655, GR168_22730; long-chain-acyl-CoA dehydrogenase: GR168_02320, GR168_06995, GR168_13895.
Step 10: 2-trans-Dodecenoyl-CoA <=> (S)-3-Hydroxydodecanoyl-CoA. (S)-3-Hydroxydodecanoyl-CoA <=> 2-trans-Dodecenoyl-CoA + H2O (R04170, EC 4.2.1.17). Catalysed by enoyl-CoA hydratase: GR168_04195, GR168_15775, GR168_19770; 3-hydroxyacyl-CoA dehydrogenase / enoyl-CoA hydratase / 3-hydroxybutyryl-CoA epimerase: GR168_21110.
Step 11: (S)-3-Hydroxydodecanoyl-CoA <=> 3-Oxododecanoyl-CoA. (S)-3-Hydroxydodecanoyl-CoA + NAD+ <=> 3-Oxododecanoyl-CoA + NADH + H+ (R04741, EC 1.1.1.35). Catalysed by 3-hydroxyacyl-CoA dehydrogenase / enoyl-CoA hydratase / 3-hydroxybutyryl-CoA epimerase: GR168_21110.
Step 12: 3-Oxododecanoyl-CoA <=> Decanoyl-CoA + Acetyl-CoA. Decanoyl-CoA + Acetyl-CoA <=> CoA + 3-Oxododecanoyl-CoA (R04742, EC 2.3.1.16). Catalysed by acetyl-CoA acyltransferase: GR168_02330, GR168_07010, GR168_12960, GR168_18710, GR168_18810.
Step 13: Decanoyl-CoA => trans-Dec-2-enoyl-CoA. Decanoyl-CoA + FAD <=> trans-Dec-2-enoyl-CoA + FADH2 (R04754, EC 1.3.3.6, 1.3.8.7, 1.3.8.8). Catalysed by acyl-CoA oxidase: GR168_04745; acyl-CoA dehydrogenase: GR168_04185, GR168_05890, GR168_16655, GR168_18040, GR168_21210, GR168_21655, GR168_22730; long-chain-acyl-CoA dehydrogenase: GR168_02320, GR168_06995, GR168_13895.
Step 14: trans-Dec-2-enoyl-CoA <=> (S)-Hydroxydecanoyl-CoA. (S)-Hydroxydecanoyl-CoA <=> trans-Dec-2-enoyl-CoA + H2O (R04744, EC 4.2.1.17). Catalysed by enoyl-CoA hydratase: GR168_04195, GR168_15775, GR168_19770; 3-hydroxyacyl-CoA dehydrogenase / enoyl-CoA hydratase / 3-hydroxybutyryl-CoA epimerase: GR168_21110.
Step 15: (S)-Hydroxydecanoyl-CoA <=> 3-Oxodecanoyl-CoA. Reaction R04743. No gene is listed for this step.
Step 16: 3-Oxodecanoyl-CoA <=> Octanoyl-CoA + Acetyl-CoA. Octanoyl-CoA + Acetyl-CoA <=> CoA + 3-Oxodecanoyl-CoA (R03778, EC 2.3.1.16). Catalysed by acetyl-CoA acyltransferase: GR168_02330, GR168_07010, GR168_12960, GR168_18710, GR168_18810.
Step 17: Octanoyl-CoA => trans-Oct-2-enoyl-CoA. Octanoyl-CoA + FAD <=> trans-Oct-2-enoyl-CoA + FADH2 (R03777, EC 1.3.3.6, 1.3.8.7, 1.3.8.8). Catalysed by acyl-CoA oxidase: GR168_04745; acyl-CoA dehydrogenase: GR168_04185, GR168_05890, GR168_16655, GR168_18040, GR168_21210, GR168_21655, GR168_22730; long-chain-acyl-CoA dehydrogenase: GR168_02320, GR168_06995, GR168_13895.
Step 18: trans-Oct-2-enoyl-CoA <=> (S)-3-Hydroxyoctanoyl-CoA. (S)-3-Hydroxyoctanoyl-CoA <=> trans-Oct-2-enoyl-CoA + H2O (R04746, EC 4.2.1.17). Catalysed by enoyl-CoA hydratase: GR168_04195, GR168_15775, GR168_19770; 3-hydroxyacyl-CoA dehydrogenase / enoyl-CoA hydratase / 3-hydroxybutyryl-CoA epimerase: GR168_21110.
Step 19: (S)-3-Hydroxyoctanoyl-CoA <=> 3-Oxooctanoyl-CoA. (S)-3-Hydroxyoctanoyl-CoA + NAD+ <=> 3-Oxooctanoyl-CoA + NADH + H+ (R04745, EC 1.1.1.35). Catalysed by 3-hydroxyacyl-CoA dehydrogenase / enoyl-CoA hydratase / 3-hydroxybutyryl-CoA epimerase: GR168_21110.
Step 20: 3-Oxooctanoyl-CoA <=> Hexanoyl-CoA + Acetyl-CoA. Hexanoyl-CoA + Acetyl-CoA <=> CoA + 3-Oxooctanoyl-CoA (R04747, EC 2.3.1.16). Catalysed by acetyl-CoA acyltransferase: GR168_02330, GR168_07010, GR168_12960, GR168_18710, GR168_18810.
Step 21: Hexanoyl-CoA => trans-Hex-2-enoyl-CoA. Hexanoyl-CoA + FAD <=> trans-Hex-2-enoyl-CoA + FADH2 (R04751, EC 1.3.3.6, 1.3.8.7, 1.3.8.8). Catalysed by acyl-CoA oxidase: GR168_04745; acyl-CoA dehydrogenase: GR168_04185, GR168_05890, GR168_16655, GR168_18040, GR168_21210, GR168_21655, GR168_22730; long-chain-acyl-CoA dehydrogenase: GR168_02320, GR168_06995, GR168_13895.
Step 22: trans-Hex-2-enoyl-CoA <=> (S)-Hydroxyhexanoyl-CoA. (S)-Hydroxyhexanoyl-CoA <=> trans-Hex-2-enoyl-CoA + H2O (R04749, EC 4.2.1.17). Catalysed by enoyl-CoA hydratase: GR168_04195, GR168_15775, GR168_19770; 3-hydroxyacyl-CoA dehydrogenase / enoyl-CoA hydratase / 3-hydroxybutyryl-CoA epimerase: GR168_21110.
Step 23: (S)-Hydroxyhexanoyl-CoA <=> 3-Oxohexanoyl-CoA. (S)-Hydroxyhexanoyl-CoA + NAD+ <=> 3-Oxohexanoyl-CoA + NADH + H+ (R04748, EC 1.1.1.35). Catalysed by 3-hydroxyacyl-CoA dehydrogenase / enoyl-CoA hydratase / 3-hydroxybutyryl-CoA epimerase: GR168_21110.
Step 24: 3-Oxohexanoyl-CoA <=> Butanoyl-CoA + Acetyl-CoA. Acetyl-CoA + Butanoyl-CoA <=> CoA + 3-Oxohexanoyl-CoA (R01177, EC 2.3.1.16, 2.3.1.9). Catalysed by acetyl-CoA C-acetyltransferase: GR168_07035, GR168_07560, GR168_09175, GR168_16140, GR168_18680, GR168_19760, GR168_20835, GR168_21115; acetyl-CoA acyltransferase: GR168_02330, GR168_07010, GR168_12960, GR168_18710, GR168_18810.
Step 25: Butanoyl-CoA <=> Crotonoyl-CoA. Butanoyl-CoA + FAD <=> FADH2 + Crotonoyl-CoA (R01175, EC 1.3.3.6, 1.3.8.7). Catalysed by acyl-CoA oxidase: GR168_04745; acyl-CoA dehydrogenase: GR168_04185, GR168_05890, GR168_16655, GR168_18040, GR168_21210, GR168_21655, GR168_22730.
Step 26: Crotonoyl-CoA <=> (S)-3-Hydroxybutanoyl-CoA. (S)-3-Hydroxybutanoyl-CoA <=> Crotonoyl-CoA + H2O (R03026, EC 4.2.1.17). Catalysed by enoyl-CoA hydratase: GR168_04195, GR168_15775, GR168_19770; 3-hydroxyacyl-CoA dehydrogenase / enoyl-CoA hydratase / 3-hydroxybutyryl-CoA epimerase: GR168_21110.
Step 27: (S)-3-Hydroxybutanoyl-CoA <=> Acetoacetyl-CoA. (S)-3-Hydroxybutanoyl-CoA + NAD+ <=> Acetoacetyl-CoA + NADH + H+ (R01975, EC 1.1.1.35). Catalysed by 3-hydroxyacyl-CoA dehydrogenase / enoyl-CoA hydratase / 3-hydroxybutyryl-CoA epimerase: GR168_21110.
Step 28: Acetoacetyl-CoA <=> Acetyl-CoA. 2 Acetyl-CoA <=> CoA + Acetoacetyl-CoA (R00238, EC 2.3.1.16, 2.3.1.9). Catalysed by acetyl-CoA C-acetyltransferase: GR168_07035, GR168_07560, GR168_09175, GR168_16140, GR168_18680, GR168_19760, GR168_20835, GR168_21115; acetyl-CoA acyltransferase: GR168_02330, GR168_07010, GR168_12960, GR168_18710, GR168_18810.

Fatty acid biosynthesis, initiation (module M00082, complete in this genome):
Step 1: Acetyl-CoA => Malonyl-CoA. ATP + Acetyl-CoA + HCO3- <=> ADP + Orthophosphate + Malonyl-CoA (R00742, EC 6.4.1.2). Catalysed by acetyl-CoA carboxylase biotin carboxyl carrier protein: GR168_16915; acetyl-CoA/propionyl-CoA/long-chain acyl-CoA carboxylase, biotin carboxylase, biotin carboxyl carrier protein: GR168_08605; acetyl-CoA/propionyl-CoA carboxylase carboxyl transferase subunit: GR168_15050.
Step 2: Malonyl-CoA => Malonyl-[acyl-carrier protein]. Malonyl-CoA + Acyl-carrier protein <=> CoA + Malonyl-[acyl-carrier protein] (R01626, EC 2.3.1.39, 2.3.1.-). Catalysed by [acyl-carrier-protein] S-malonyltransferase: GR168_15035; fatty acid synthase, bacteria type: GR168_09375.
Step 3: From the substrate of step 1: Acetyl-CoA => Acetyl-[acyl-carrier protein]. Acetyl-CoA + Acyl-carrier protein <=> CoA + Acetyl-[acyl-carrier protein] (R01624, EC 2.3.1.-). Catalysed by fatty acid synthase, bacteria type: GR168_09375.
Step 4: Acetyl-[acyl-carrier protein] + Malonyl-[acyl-carrier protein] => Acetoacetyl-[acp]. Reaction R04355 (GR168_12355, GR168_09375), as in step 1 of module M00083.
- Alternative to steps 3-4: Acetyl-CoA + Malonyl-[acyl-carrier protein] => Acetoacetyl-[acp]. Acetyl-CoA + Malonyl-[acyl-carrier protein] <=> Acetoacetyl-[acp] + CoA + CO2 (R10707, EC 2.3.1.180). Catalysed by 3-oxoacyl-[acyl-carrier-protein] synthase III: GR168_11370.

Further reactions:
- (6Z,9Z,12Z,15Z,18Z,21Z)-Tetracosahexaenoyl-CoA => (2E,6Z,9Z,12Z,15Z,18Z,21Z)-Tetracosaheptaenoyl-CoA. (6Z,9Z,12Z,15Z,18Z,21Z)-Tetracosahexaenoyl-CoA + Oxygen <=> (2E,6Z,9Z,12Z,15Z,18Z,21Z)-Tetracosaheptaenoyl-CoA + Hydrogen peroxide (R07934, EC 1.3.3.6). Catalysed by acyl-CoA oxidase: GR168_04745.
- (6Z,9Z,12Z,15Z,18Z)-Tetracosapentaenoyl-CoA => (2E,6Z,9Z,12Z,15Z,18Z)-Tetracosahexaenoyl-CoA. (6Z,9Z,12Z,15Z,18Z)-Tetracosapentaenoyl-CoA + Oxygen <=> (2E,6Z,9Z,12Z,15Z,18Z)-Tetracosahexaenoyl-CoA + Hydrogen peroxide (R07950, EC 1.3.3.6). Catalysed by acyl-CoA oxidase: GR168_04745.
- Hexadecanoic acid => Palmitoyl-CoA. ATP + Hexadecanoic acid + CoA <=> AMP + Palmitoyl-CoA + Diphosphate (R01280, EC 6.2.1.3). Catalysed by long-chain-fatty-acid---CoA ligase: GR168_07020, GR168_09345, GR168_14630.
- Hexadecanoyl-[acp] => 3-Oxostearoyl-[acp]. Hexadecanoyl-[acp] + Malonyl-[acyl-carrier protein] <=> 3-Oxostearoyl-[acp] + Acyl-carrier protein + CO2 (R07762, EC 2.3.1.179, 2.3.1.-). Catalysed by 3-oxoacyl-[acyl-carrier-protein] synthase II: GR168_12355; fatty acid synthase, bacteria type: GR168_09375.
- 3-Oxostearoyl-[acp] => (3R)-3-Hydroxyoctadecanoyl-[acyl-carrier protein]. 3-Oxostearoyl-[acp] + NADPH + H+ <=> (3R)-3-Hydroxyoctadecanoyl-[acyl-carrier protein] + NADP+ (R07763, EC 1.1.1.100, 2.3.1.-). Catalysed by 3-oxoacyl-[acyl-carrier protein] reductase: fabG, GR168_07145, GR168_08480, GR168_18085, GR168_20840; fatty acid synthase, bacteria type: GR168_09375.
- (3R)-3-Hydroxyoctadecanoyl-[acyl-carrier protein] => (2E)-Octadecenoyl-[acp]. (3R)-3-Hydroxyoctadecanoyl-[acyl-carrier protein] <=> (2E)-Octadecenoyl-[acp] + H2O (R07764, EC 2.3.1.-). Catalysed by fatty acid synthase, bacteria type: GR168_09375.
- (2E)-Octadecenoyl-[acp] => Octadecanoyl-[acyl-carrier protein]. (2E)-Octadecenoyl-[acp] + NADH + H+ <=> Octadecanoyl-[acyl-carrier protein] + NAD+ (R07765, EC 2.3.1.-). Catalysed by fatty acid synthase, bacteria type: GR168_09375.
- Links Octadecanoyl-[acyl-carrier protein] and Oleoyl-[acyl-carrier protein]. Octadecanoyl-[acyl-carrier protein] + 2 Reduced ferredoxin + Oxygen + 2 H+ <=> Oleoyl-[acyl-carrier protein] + 2 Oxidized ferredoxin + 2 H2O (R03370, EC 1.14.19.2). Catalysed by acyl-[acyl-carrier protein] desaturase: GR168_07750, GR168_10130, GR168_18455.
- Hexadecanoyl-[acp] => Palmitoyl-CoA. Hexadecanoyl-[acp] + CoA <=> Palmitoyl-CoA + Acyl-carrier protein (R10700, EC 2.3.1.-). Catalysed by fatty acid synthase, bacteria type: GR168_09375.
- Links Stearoyl-CoA and Oleoyl-CoA. Stearoyl-CoA + NADPH + H+ + Oxygen <=> Oleoyl-CoA + NADP+ + 2 H2O (R12048, EC 1.14.19.-). Catalysed by NADPH-dependent stearoyl-CoA 9-desaturase: GR168_07320, GR168_17115, GR168_17120, GR168_19050; stearoyl-CoA 9-desaturase NADPH oxidoreductase: GR168_07325, GR168_17130, GR168_19055.

Modules complete in this genome:
- beta-Oxidation, acyl-CoA synthesis (M00086)
- Fatty acid biosynthesis, initiation (M00082)
- Fatty acid biosynthesis, elongation (M00083)
- beta-Oxidation (M00087)
